Pathway: Xylene degradation - Bordetella genomosp. 13
KEGG pathway bgm00622
Organism: Bordetella genomosp. 13 (Prokaryotes > Bacteria > Betaproteobacteria > Bordetella)
The steps and any description are KEGG's general ones. This genome's genes are matched to them by orthology.
Only part of this genome's gene assignments is listed here.
Class: Metabolism > Xenobiotics biodegradation and metabolism

[Reactions]
  2-Hydroxy-5-methyl-cis,cis-muconate <=> 2-Oxo-5-methyl-cis-muconate (R05389, EC 5.3.2.6). Catalysed by 4-oxalocrotonate tautomerase: CAL15_00610.
